One subsystem of genome5 (anttonalberdi/metadeep), a genome-scale metabolic model of an organism or community that the file does not name: 7 reactions.
The model file names no subsystems; reactions are grouped by the subsystem or pathway that their identifiers have in BiGG, VMH, KEGG or MetaCyc, so a group may be only a fragment of its pathway.

reaction | equation | compartment | EC | gene rule | PMID
RXN-22336 | S-adenosyl-L-methionine + a dimethylarsenite-[arsenite methyltransferase] + a reduced thioredoxin → S-adenosyl-L-homocysteine + trimethylarsane + an + an oxidized thioredoxin + H+ | cytosol | - | - | -
RXN-22332 | arsenic triglutathione + an → an arsenite-[arsenite methyltransferase] + 3 glutathione | cytosol | - | - | -
RXN-22333 | S-adenosyl-L-methionine + an arsenite-[arsenite methyltransferase] + a reduced thioredoxin → S-adenosyl-L-homocysteine + a methylarsenite-[arsenite methyltransferase] + an oxidized thioredoxin + H+ | cytosol | - | - | -
RXN-22334 | S-adenosyl-L-methionine + a methylarsenite-[arsenite methyltransferase] + a reduced thioredoxin → S-adenosyl-L-homocysteine + a dimethylarsenite-[arsenite methyltransferase] + an oxidized thioredoxin + H+ | cytosol | - | - | -
RXN-22335 | a dimethylarsenite-[arsenite methyltransferase] + H2O → dimethylarsinous acid + an | cytosol | - | - | -
RXN-22329 | a methylarsenite-[arsenite methyltransferase] + 2 H2O → methylarsonous acid + an | cytosol | - | - | -
RXN-21019 | arsenous acid + 3 glutathione → arsenic triglutathione + 3 H2O | cytosol | - | - | -

Subsystem: arsenite methylation (bacterial)